Lreu_LR9 (Lactobacillus_reuteri_MM41A_GEM): Reactions with no subsystem
Organism: Limosilactobacillus reuteri
108 reactions and 132 genes.

- H+ + NADH + Phenylacetaldehyde ⇌ NAD+ + Phenylethyl alcohol in the cytosol. Aryl alcohol dehydrogenase, encoded by DKZ35_07045 or DKZ35_08510.
- Apoprotein + CoA → Acyl carrier protein + H+ + Adenosine 3',5'-bisphosphate in the cytosol. Acyl carrier protein synthase, encoded by ((LLMG_RS08960_missing and DKZ35_05230) or ((DKZ35_04035 and DKZ35_05230) or (lp_1672_missing and DKZ35_05230))) or (DKZ35_05230 or DKZ35_09040).
- Acetyl phosphate + H2O → Acetate + H+ + Phosphate in the cytosol. acylphosphatase, encoded by DKZ35_00985.
- adenosyl-cobyric acid + D-1-Aminopropan-2-ol O-phosphate + ATP → Adenosyl cobinamide phosphate + ADP + H+ + Phosphate in the cytosol. Adenosylcobinamide-phosphate synthase, encoded by DKZ35_02345.
- Adenosine-GDP-cobinamide + adenine ribotide phosphate (7-(5-phospho-α-D-ribosyl)adenine) → Co-alpha-[alpha-(adenin-9-yl)]-Co-beta-adenosylcobamide 5-phosphate + GMP + H+ in the cytosol. Adenine Adenosylcobalamin 5-phosphate synthase, encoded by DKZ35_02230.
- Co-alpha-[alpha-(adenin-9-yl)]-Co-beta-adenosylcobamide 5-phosphate + H2O → Pseudo Coenzyme B12 (Co-alpha-[alpha-(adenin-7-yl)]-Co-beta-adenosylcobamide) + Phosphate in the cytosol. Adenine Adenosylcobalamide phosphate phosphatase, encoded by DKZ35_02225.
- H2O + H+ + N6 Acetyl LL 2 6 diaminoheptanedioate → LL-2,6-Diaminoheptanedioate + Acetate in the cytosol. Acetyl diaminopimelate deacetylase, encoded by DKZ35_00195.
- 2-methylpropanal + H+ + NADH ⇌ 2-methylpropanol + NAD+ in the cytosol. 2-methylpropanol dehydrogenase, encoded by DKZ35_02405.
- L-Arginine + H2O → L-Citrulline + H+ + Ammonia in the cytosol. Arginine deiminase, encoded by DKZ35_09630.
- S-Adenosyl-L-methionine + Cis Octadec 2 enoyl acyl carrier protein → S-Adenosyl-L-homocysteine + Cyclopropanoyl octadecanoyl acyl carrier protein + H+ in the cytosol. Cyclopropane fatty acid synthase n180, encoded by DKZ35_06660 or lp_1696_missing.
- 0.03 Cis Hexadec 2 enoyl acyl carrier protein + 0.005 Cis Tetradec 2 enoyl acyl carrier protein + 0.01 1 Acyl sn glycerol 3 phosphate lactis specific + 0.13 Cyclopropanoyl octadecanoyl acyl carrier protein + 0.295 Hexadecanoyl acyl carrier protein + 0.01 Octadecanoyl acyl carrier protein + 0.44 Cis Octadec 2 enoyl acyl carrier protein + 0.09 Tetradecanoyl acyl carrier protein → Acyl carrier protein + 0.01 Phosphatidic acid Lactis specific in the cytosol. 1 Acyl glycerol 3 phosphate acyltransferase lactis specific specific, encoded by DKZ35_10630.
- CTP + H+ + 0.01 Phosphatidic acid Lactis specific ⇌ 0.01 CDPdiacylglycerol lactis specific + Diphosphate in the cytosol. CDP Diacylglycerol synthetase Lactis specific, encoded by DKZ35_05725.
- 0.01 CDPdiacylglycerol lactis specific + Glycerol 3-phosphate ⇌ CMP + H+ + 0.01 Phosphatidylglycerophosphate lactis specific in the cytosol. Phosphatidylglycerol synthase lactis specific, encoded by DKZ35_09650.
- H2O + Phosphatidylglycerophosphate lactis specific → Phospatidylglycerol Lactis specific + Phosphate in the cytosol. Phosphatidylglycerol phosphate phosphatase (LRE specific), encoded by DKZ35_00505.
- 0.0064 capsular polysaccharide linkage unit LRE specific [default] + 0.00074 DNA composition lactis specific [cytosol] + 0.00015 Lipoteichoic acid n16 with 0 38 ala and 062 gal [cytosol] + 0.119 Peptidoglycan [cytosol] + 0.004201 Protein for biomass lactis specific v3 [cytosol] + 0.00329 RNA biosynthesis lactis [cytosol] + 39.4 ATP [cytosol] + 0.000138 Cardiolipin lactis specific [cytosol] + 0.0002 CoA [cytosol] + 9.6e-05 Diglucosyl 1 2 diacylglycerol [cytosol] + 39.4 H2O [cytosol] + 1.3e-05 1 lysyl phosphatidyl glycerol LRE specific [default] + 1.3e-05 Monoglucosyl 1 2 diacylglycerol [cytosol] + 0.002 NAD+ [cytosol] + 6.1e-05 Phospatidylglycerol Lactis specific [cytosol] + 1e-05 5,6,7,8-Tetrahydrofolate [cytosol] + 1e-05 Thiamine diphosphate [cytosol] + 0.0002 Undecaprenyl diphosphate [cytosol] → 39.4 ADP [cytosol] + 39.4 H+ [cytosol] + 39.4 Phosphate [cytosol]. Biomass equation LLA specific, no gene assigned.
- 0.0064 capsular polysaccharide linkage unit LRE specific [default] + 0.00074 DNA composition lactis specific [cytosol] + 0.00015 Lipoteichoic acid n16 with 0 38 ala and 062 gal [cytosol] + 0.119 Peptidoglycan [cytosol] + 0.004201 Protein for biomass lactis specific v3 [cytosol] + 0.00329 RNA biosynthesis lactis [cytosol] + 0.000138 Cardiolipin lactis specific [cytosol] + 0.0002 CoA [cytosol] + 9.6e-05 Diglucosyl 1 2 diacylglycerol [cytosol] + H2O [cytosol] + 1.3e-05 1 lysyl phosphatidyl glycerol LRE specific [default] + 1.3e-05 Monoglucosyl 1 2 diacylglycerol [cytosol] + 0.002 NAD+ [cytosol] + 6.1e-05 Phospatidylglycerol Lactis specific [cytosol] + 1e-05 5,6,7,8-Tetrahydrofolate [cytosol] + 1e-05 Thiamine diphosphate [cytosol] + 0.0002 Undecaprenyl diphosphate [cytosol] →. Biomass equation LLA specific, no gene assigned. Closed in the default model.
- 0.02 Phospatidylglycerol Lactis specific ⇌ 0.01 Cardiolipin lactis specific + Glycerol in the cytosol. Cardiolipin Synthase lactis specific, encoded by DKZ35_02200 or DKZ35_01640.
- 0.01 Diglucosyl 1 2 diacylglycerol + 0.16 Phospatidylglycerol Lactis specific → 0.16 1 2 diacylglycerol lactis specific + 0.01 Lipoteichoic acid n16 Lactis specific in the cytosol. Lipoteichoic acid synthase LPL specific, no gene assigned.
- 0.01 1 2 diacylglycerol lactis specific + 2 UDPglucose → 0.01 Diglucosyl 1 2 diacylglycerol + 2 H+ + 2 UDP in the cytosol. 1 2 diacylglycerol 3 glucosyltransferase Lactis specific, encoded by LLMG_RS12135_missing and DKZ35_07310.
- 0.01 1 2 diacylglycerol lactis specific + ATP → ADP + H+ + 0.01 Phosphatidic acid Lactis specific in the cytosol. Diacylglycerol kinase Lactis specific, encoded by DKZ35_03775.
- H2O + 0.01 Phosphatidic acid Lactis specific → 0.01 1 2 diacylglycerol lactis specific + Phosphate in the cytosol. Phosphatidic acid phosphatase, no gene assigned.
- 0.01 1 2 diacylglycerol lactis specific + UDPglucose → H+ + 0.01 Monoglucosyl 1 2 diacylglycerol + UDP in the cytosol. UDP glucosyltransferase monoacylglycerol, encoded by DKZ35_00075.
- 0.01 Monoglucosyl 1 2 diacylglycerol + UDPglucose → 0.01 Diglucosyl 1 2 diacylglycerol + H+ + UDP in the cytosol. UDP glucosyltransferase diacylglycerol, encoded by DKZ35_00075.
- 0.01 Lipoteichoic acid n16 Lactis specific + 6 D-Alanine + 6 ATP → 0.01 Lipoteichoic acid n16 with 038 ala substitutions + 6 ADP + 6 Phosphate in the cytosol. D Alanine lipoteichoic acid ligase, encoded by (LLMG_RS06170_missing and DKZ35_05240 and DKZ35_05245 and DKZ35_05255) or ((DKZ35_05240 and DKZ35_05245 and lp_2017_missing and DKZ35_05255) or (DKZ35_05240 and DKZ35_05245 and lp_1406_missing and DKZ35_05255)).
- 0.01 Lipoteichoic acid n16 with 038 ala substitutions + 9.8 UDPgalactose → 0.01 Lipoteichoic acid n16 with 0 38 ala and 062 gal + 9.8 H+ + 9.8 UDP in the cytosol. Galactose lipoteichoic acid ligase, no gene assigned.
- 0.03 Cis Hexadec 2 enoyl acyl carrier protein + 0.005 Cis Tetradec 2 enoyl acyl carrier protein + 0.13 Cyclopropanoyl octadecanoyl acyl carrier protein + Glycerol 3-phosphate + 0.295 Hexadecanoyl acyl carrier protein + 0.01 Octadecanoyl acyl carrier protein + 0.44 Cis Octadec 2 enoyl acyl carrier protein + 0.09 Tetradecanoyl acyl carrier protein → Acyl carrier protein + 0.01 1 Acyl sn glycerol 3 phosphate lactis specific in the cytosol. Glycerol 3 phosphate acyltransferase Lactis specific, no gene assigned.
- DTDP 6 deoxy L mannose [cytosol] + 5 H2O [cytosol] + 2 UDPglucose [cytosol] + 2 UDPgalactose [cytosol] ⇌ capsular polysaccharide linkage unit LRE specific [default] + DTDP [cytosol] + 6 H+ [cytosol] + 3 UDP [cytosol] + UMP [cytosol]. CPS synthase complex LPL specific, encoded by (lp_1177_missing and lp_1178_missing and lp_1179_missing and DKZ35_10460 and lp_1181_missing and lp_1182_missing and lp_1183_missing and DKZ35_08565 and lp_1185_missing) or (DKZ35_08100 and DKZ35_08095 and DKZ35_09530 and lp_1201_missing and lp_1202_missing and lp_1203_missing and lp_1204_missing and lp_1205_missing and DKZ35_08040) or (lp_1215_missing and lp_1216_missing and lp_1220_missing and lp_1221_missing and lp_1222_missing and lp_1224_missing and lp_1225_missing and lp_1226_missing and lp_1227_missing) or (lp_2099_missing and lp_2100_missing and lp_2101_missing and lp_2102_missing and lp_2103_missing and lp_2104_missing and lp_2106_missing and lp_2107_missing and lp_2108_missing).
- 2 DTDP 6 deoxy L mannose [cytosol] + 4 H2O [cytosol] + UDPglucose [cytosol] + UDPgalactose [cytosol] ⇌ capsular polysaccharide linkage unit LRE specific [default] + 2 DTDP [cytosol] + 5 H+ [cytosol] + UDP [cytosol] + UMP [cytosol]. CPS synthase complex LPL specific, encoded by (lp_1177_missing and lp_1178_missing and lp_1179_missing and DKZ35_10460 and lp_1181_missing and lp_1182_missing and lp_1183_missing and DKZ35_08565 and lp_1185_missing) or (DKZ35_08100 and DKZ35_08095 and DKZ35_09530 and lp_1201_missing and lp_1202_missing and lp_1203_missing and lp_1204_missing and lp_1205_missing and DKZ35_08040) or (lp_1215_missing and lp_1216_missing and lp_1220_missing and lp_1221_missing and lp_1222_missing and lp_1224_missing and lp_1225_missing and lp_1226_missing and lp_1227_missing) or (lp_2099_missing and lp_2100_missing and lp_2101_missing and lp_2102_missing and lp_2103_missing and lp_2104_missing and lp_2106_missing and lp_2107_missing and lp_2108_missing).
- H2O + L-Homocysteine → 2-Oxobutanoate + Hydrogen sulfide + Ammonium in the cytosol. cystathionine gamma/beta-lyase, encoded by DKZ35_01930.
- DCMP + H2O → DUMP + Ammonia in the cytosol. DCMP deaminase, encoded by DKZ35_00340.
- 1,4-Dihydroxy-2-naphthoate + NAD+ + All-trans-Octaprenyl diphosphate → 2-Demethylmenaquinone 8 + CO2 + NADH + Diphosphate in the cytosol. 1 4 dihydroxy 2 naphthoate octaprenyltransferase, encoded by DKZ35_10965.
- 1.37 ATP + 0.32 DATP + 0.18 DCTP + 0.18 DGTP + 0.32 DTTP + 1.37 H2O → 0.01 DNA composition lactis specific + 1.37 ADP + 1.37 H+ + 1.37 Phosphate + Diphosphate in the cytosol. DNA synthesis LLA specific, no gene assigned.
- 5,6-dihydrouracil + NADP+ ⇌ H+ + NADPH + Uracil in the cytosol. dihydrouracil dehydrogenase (NADP), encoded by DKZ35_06035 or DKZ35_06040.
- Fumarate + H+ + NADH ⇌ NAD+ + Succinate in the cytosol. Fumarate reductase NADH, encoded by DKZ35_04430.
- D-Galactose ⇌ Alpha D galactose in the cytosol. Aldose 1 epimerase, encoded by lp_1731_missing or DKZ35_04385 or lp_0826_missing.
- Alpha D galactose + ATP → ADP + Alpha-D-Galactose 1-phosphate + H+ in the cytosol. Galactokinase, encoded by DKZ35_04315.
- ATP + L-Glutamine + L-Glutamyl-tRNA(Glu) + H2O ⇌ ADP + L-Glutaminyl-tRNA(Gln) + L-Glutamate + H+ + Phosphate in the cytosol. glutamyl tRNA Gln L glutamine amido ligase ADP forming, encoded by DKZ35_09300 and DKZ35_09305 and DKZ35_09295.
- 0.086 L-Alanyl-tRNA(Ala) + 0.041 L-Arginyl-tRNA(Arg) + 0.059 L-Asparaginyl-tRNA(Asn) + 0.031 L-Aspartyl-tRNA(Asp) + 0.306 ATP + 0.034 L-Cysteinyl-tRNA(Cys) + 0.064 L-Glutaminyl-tRNA(Gln) + 0.036 L-Glutamyl-tRNA(Glu) + 0.092 Glycyl-tRNA(Gly) + 2 GTP + 2.306 H2O + 0.015 L-Histidyl-tRNA(His) + 0.061 L-Isoleucyl-tRNA(Ile) + 0.087 L-Leucyl-tRNA(Leu) + 0.072 L-Lysine-tRNA (Lys) + 0.025 L-Methionyl-tRNA (Met) + 0.038 L-Phenylalanyl-tRNA(Phe) + 0.035 L-Prolyl-tRNA(Pro) + 0.051 L-Seryl-tRNA(Ser) + 0.056 L-Threonyl-tRNA(Thr) + 0.017 L-Tryptophanyl-tRNA(Trp) + 0.027 L-Tyrosyl-tRNA(Tyr) + 0.072 L-Valyl-tRNA(Val) → 0.001 Protein for biomass Lactis specific v1 + 0.306 ADP + 2 GDP + 2.306 H+ + 2.306 Phosphate + 0.086 TRNA(Ala) + 0.041 TRNA(Arg) + 0.059 TRNA Asn C10H17O10PR2 + 0.031 TRNA(Asp) + 0.034 TRNA(Cys) + 0.064 TRNA(Gln) + 0.036 TRNA (Glu) + 0.092 TRNA(Gly) + 0.015 TRNA(His) + 0.061 TRNA(Ile) + 0.087 TRNA(Leu) + 0.072 TRNA(Lys) + 0.025 TRNA(Met) + 0.038 TRNA(Phe) + 0.035 TRNA(Pro) + 0.051 TRNA(Ser) + 0.056 TRNA(Thr) + 0.017 TRNA(Trp) + 0.027 TRNA(Tyr) + 0.072 TRNA(Val) in the cytosol. Protein synthesis LLA for lactis v1, no gene assigned. Closed in the default model.
- ATP + L-Glutamate + TRNA(Gln) → AMP + Glutamine tRNA charged with glutamate + H+ + Diphosphate in the cytosol. Glutamyl tRNAgln synthetase, encoded by DKZ35_00880.
- ATP + Glutamine tRNA charged with glutamate + Ammonium → AMP + L-Glutaminyl-tRNA(Gln) + H+ + Diphosphate in the cytosol. Glutaminyl tRNA synthetase, encoded by DKZ35_09305 and DKZ35_09300 and LLMG_RS00930_missing.
- 0.087 L-Alanyl-tRNA(Ala) + 0.042 L-Arginyl-tRNA(Arg) + 0.047 L-Asparaginyl-tRNA(Asn) + 0.047 L-Aspartyl-tRNA(Asp) + 0.306 ATP + 0.049 L-Cysteinyl-tRNA(Cys) + 0.055 L-Glutaminyl-tRNA(Gln) + 0.055 L-Glutamyl-tRNA(Glu) + 0.059 Glycyl-tRNA(Gly) + 2 GTP + 2.307 H2O + 0.018 L-Histidyl-tRNA(His) + 0.058 L-Isoleucyl-tRNA(Ile) + 0.088 L-Leucyl-tRNA(Leu) + 0.056 L-Lysine-tRNA (Lys) + 0.02 L-Methionyl-tRNA (Met) + 0.04 L-Phenylalanyl-tRNA(Phe) + 0.043 L-Prolyl-tRNA(Pro) + 0.059 L-Seryl-tRNA(Ser) + 0.066 L-Threonyl-tRNA(Thr) + 0.008 L-Tryptophanyl-tRNA(Trp) + 0.03 L-Tyrosyl-tRNA(Tyr) + 0.073 L-Valyl-tRNA(Val) → 0.001 Protein for biomass lactis specific v3 + 0.306 ADP + 2 GDP + 2.306 H+ + 2.306 Phosphate + 0.087 TRNA(Ala) + 0.042 TRNA(Arg) + 0.047 TRNA Asn C10H17O10PR2 + 0.047 TRNA(Asp) + 0.049 TRNA(Cys) + 0.055 TRNA(Gln) + 0.055 TRNA (Glu) + 0.059 TRNA(Gly) + 0.018 TRNA(His) + 0.058 TRNA(Ile) + 0.088 TRNA(Leu) + 0.056 TRNA(Lys) + 0.02 TRNA(Met) + 0.04 TRNA(Phe) + 0.043 TRNA(Pro) + 0.059 TRNA(Ser) + 0.066 TRNA(Thr) + 0.008 TRNA(Trp) + 0.03 TRNA(Tyr) + 0.073 TRNA(Val) in the cytosol. Protein synthesis LLA for lactis v3, no gene assigned.
- Acetoacetyl acyl carrier protein + H+ + NADPH → 3R 3 Hydroxybutanoyl acyl carrier protein + NADP+ in the cytosol. 3R 3 Hydroxybutanoyl acyl carrier proteinNADP oxidoreductase, encoded by DKZ35_00450 or DKZ35_09050.
- 3R 3 Hydroxybutanoyl acyl carrier protein → But 2 enoyl acyl carrier protein + H2O in the cytosol. 3R 3 Hydroxybutanoyl acyl carrier protein hydro lyase, encoded by ((DKZ35_09025 or LLMG_RS08935_missing) or (lp_1677_missing or DKZ35_09025)) or (DKZ35_06020 or DKZ35_09025 or DKZ35_09065).
- H+ + L-Malate → CO2 + L-Lactate in the cytosol. Malolactic enzyme, encoded by DKZ35_04420.
- Butyryl acyl carrier protein + H+ + Malonyl acyl carrier protein → 3 Oxohexanoyl acyl carrier protein + Acyl carrier protein + CO2 in the cytosol. Butyryl acyl carrier proteinmalonyl acyl carrier proteinC acyltransferase decarboxylating, encoded by DKZ35_09055.
- 3 Oxohexanoyl acyl carrier protein + H+ + NADPH → 3 Hydroxyhexanoyl acp + NADP+ in the cytosol. 3R 3 Hydroxyhexanoyl acyl carrier proteinNADP oxidoreductase, encoded by DKZ35_00450 or DKZ35_09050.
- 3 Hydroxyhexanoyl acp → Trans Hex 2 enoyl acp + H2O in the cytosol. 3R 3 Hydroxybutanoyl acyl carrier protein hydro lyase, encoded by ((DKZ35_09025 or LLMG_RS08935_missing) or (lp_1677_missing or DKZ35_09025)) or (DKZ35_06020 or DKZ35_09025 or DKZ35_09065).
- Trans Hex 2 enoyl acp + H+ + NADH → Hexanoyl acyl carrier protein + NAD+ in the cytosol. Hexanoyl acyl carrier proteinmalonyl CoA C acyltransferase, encoded by DKZ35_09085.
- H+ + Hexanoyl acyl carrier protein + Malonyl acyl carrier protein → 3 Oxooctanoyl acyl carrier protein + Acyl carrier protein + CO2 in the cytosol. Hexanoyl acyl carrier proteinmalonyl acyl carrier protein C acyltransferase, encoded by DKZ35_09055.
- 3 Oxooctanoyl acyl carrier protein + H+ + NADPH → 3 Hydroxyoctanoyl acyl carrier protein + NADP+ in the cytosol. 3R 3 Hydroxyoctanoyl acyl carrier proteinNADP oxidoreductase, encoded by DKZ35_00450 or DKZ35_09050.
- 3 Hydroxyoctanoyl acyl carrier protein → Trans Oct 2 enoyl acp + H2O in the cytosol. 3R 3 Hydroxybutanoyl acyl carrier protein hydro lyase, encoded by ((DKZ35_09025 or LLMG_RS08935_missing) or (lp_1677_missing or DKZ35_09025)) or (DKZ35_06020 or DKZ35_09025 or DKZ35_09065).
- Trans Oct 2 enoyl acp + H+ + NADH → NAD+ + Octanoyl acyl carrier protein in the cytosol. Octanoyl acyl carrier proteinmalonyl CoA C acyltransferase, encoded by DKZ35_09085.
- H+ + Malonyl acyl carrier protein + Octanoyl acyl carrier protein → 3 Oxodecanoyl acyl carrier protein + Acyl carrier protein + CO2 in the cytosol. Octanoyl acyl carrier proteinmalonyl acyl carrier protein C acyltransferase decarboxylating, encoded by DKZ35_09055.
- 3 Oxodecanoyl acyl carrier protein + H+ + NADPH → 3R 3 Hydroxydecanoyl acyl carrier protein + NADP+ in the cytosol. 3R 3 Hydroxydecanoyl acyl carrier proteinNADP oxidoreductase, encoded by DKZ35_00450 or DKZ35_09050.
- 3R 3 Hydroxydecanoyl acyl carrier protein → Trans Dec 2 enoyl acyl carrier protein + H2O in the cytosol. 3R 3 Hydroxybutanoyl acyl carrier protein hydro lyase, encoded by ((DKZ35_09025 or LLMG_RS08935_missing) or (lp_1677_missing or DKZ35_09025)) or (DKZ35_06020 or DKZ35_09025 or DKZ35_09065).
- Trans Dec 2 enoyl acyl carrier protein + H+ + NADH → Decanoyl acyl carrier protein + NAD+ in the cytosol. Decanoyl acyl carrier proteinmalonyl CoA C acyltransferase, encoded by DKZ35_09085.
- Decanoyl acyl carrier protein + H+ + Malonyl acyl carrier protein → 3 Oxododecanoyl acyl carrier protein + Acyl carrier protein + CO2 in the cytosol. Decanoyl acyl carrier proteinmalonyl acyl carrier protein C acyltransferase, encoded by DKZ35_09055.
- 3 Oxododecanoyl acyl carrier protein + H+ + NADPH → 3 Hydroxydodecanoyl acyl carrier protein + NADP+ in the cytosol. 3R 3 Hydroxydodecanoyl acyl carrier proteinNADP oxidoreductase, encoded by DKZ35_00450 or DKZ35_09050.
- 3 Hydroxydodecanoyl acyl carrier protein → Trans Dodec 2 enoyl acyl carrier protein + H2O in the cytosol. 3R 3 Hydroxybutanoyl acyl carrier protein hydro lyase, encoded by ((DKZ35_09025 or LLMG_RS08935_missing) or (lp_1677_missing or DKZ35_09025)) or (DKZ35_06020 or DKZ35_09025 or DKZ35_09065).
- Trans Dodec 2 enoyl acyl carrier protein + H+ + NADH → Dodecanoyl acyl carrier protein + NAD+ in the cytosol. Dodecanoyl acyl carrier protein malonyl CoA C acyltransferase, encoded by DKZ35_09085.
- Dodecanoyl acyl carrier protein + H+ + Malonyl acyl carrier protein → 3 Oxotetradecanoyl acyl carrier protein + Acyl carrier protein + CO2 in the cytosol. Dodecanoyl acyl carrier proteinmalonyl acyl carrier protein C acyltransferase, encoded by DKZ35_09055.
- 3 Oxotetradecanoyl acyl carrier protein + H+ + NADPH → 3R 3 Hydroxytetradecanoyl acyl carrier protein + NADP+ in the cytosol. 3R 3 Hydroxytetradecanoyl acyl carrier proteinNADP oxidoreductase, encoded by DKZ35_00450 or DKZ35_09050.
- 3R 3 Hydroxytetradecanoyl acyl carrier protein → Trans Tetradec 2 enoyl acyl carrier protein + H2O in the cytosol. 3R 3 Hydroxypalmitoyl acyl carrier protein hydro lyase, encoded by ((DKZ35_09025 or LLMG_RS08935_missing) or (lp_1677_missing or DKZ35_09025)) or (DKZ35_06020 or DKZ35_09025 or DKZ35_09065).
- Trans Tetradec 2 enoyl acyl carrier protein ⇌ Cis Tetradec 2 enoyl acyl carrier protein in the cytosol. Fatty acid enoyl isomerase FabM reaction, no gene assigned.
- Trans Tetradec 2 enoyl acyl carrier protein + H+ + NADH → NAD+ + Tetradecanoyl acyl carrier protein in the cytosol. Tetradecanoyl acyl carrier proteinmalonyl CoA C acyltransferase, encoded by DKZ35_09085.
- H+ + Malonyl acyl carrier protein + Tetradecanoyl acyl carrier protein → 3 Oxohexadecanoyl acp + Acyl carrier protein + CO2 in the cytosol. Tetradecanoyl acyl carrier proteinmalonyl acyl carrier protein C acyltransferase, encoded by DKZ35_09055.
- 3 Oxohexadecanoyl acp + H+ + NADPH → 3R 3 Hydroxypalmitoyl acyl carrier protein + NADP+ in the cytosol. 3R 3 Hydroxypalmitoyl acyl carrier proteinNADP oxidoreductase, encoded by DKZ35_00450 or DKZ35_09050.
- 3R 3 Hydroxypalmitoyl acyl carrier protein → Trans Hexadec 2 enoyl acyl carrier protein + H2O in the cytosol. 3R 3 Hydroxypalmitoyl acyl carrier protein hydro lyase, encoded by ((LLMG_RS08935_missing or DKZ35_09025) or (lp_1677_missing or DKZ35_09025)) or (DKZ35_06020 or DKZ35_09025 or DKZ35_09065).
- Trans Hexadec 2 enoyl acyl carrier protein ⇌ Cis Hexadec 2 enoyl acyl carrier protein in the cytosol. Fatty acid enoyl isomerase FabM reaction, no gene assigned.
- Trans Hexadec 2 enoyl acyl carrier protein + H+ + NADH → Hexadecanoyl acyl carrier protein + NAD+ in the cytosol. Hexadecanoyl acyl carrier proteinmalonyl CoA C acyltransferase, encoded by DKZ35_09085.
- H+ + Hexadecanoyl acyl carrier protein + Malonyl acyl carrier protein → 3 Oxooctadecanoyl acp + Acyl carrier protein + CO2 in the cytosol. Hexadecanoyl acyl carrier proteinmalonyl acyl carrier protein C acyltransferase, encoded by DKZ35_09055.
- 3 Oxooctadecanoyl acp + H+ + NADPH → 3R 3 Hydroxyoctadecanoyl acyl carrier protein + NADP+ in the cytosol. 3R 3 Hydroxyoctadecanoyl acyl carrier proteinNADP oxidoreductase, encoded by DKZ35_00450 or DKZ35_09050.
- 3R 3 Hydroxyoctadecanoyl acyl carrier protein → Trans Octadec 2 enoyl acyl carrier protein + H2O in the cytosol. 3R 3 Hydroxyoctadecanoyl acyl carrier protein hydro lyase, encoded by ((LLMG_RS08935_missing or DKZ35_09025) or (lp_1677_missing or DKZ35_09025)) or (DKZ35_06020 or DKZ35_09025 or DKZ35_09065).
- Trans Octadec 2 enoyl acyl carrier protein + H+ + NADH → NAD+ + Octadecanoyl acyl carrier protein in the cytosol. Octadecanoyl acyl carrier proteinmalonyl CoA C acyltransferase, encoded by DKZ35_09085.
- D-Mannitol + NAD+ ⇌ D-Fructose + H+ + NADH in the cytosol. D-mannitol dehydrogenase, encoded by DKZ35_03895.
- Hydrogen peroxide + H+ + NADH → 2 H2O + NAD+ in the cytosol. NADH peroxidase (EC 1.11.1.1), encoded by DKZ35_08755 or (b0606_missing and DKZ35_08250). Closed in the default model.
- H+ + NADPH + Ubiquinone-8 → NADP+ + Ubiquinol-8 in the cytosol. Quinone oxidoreductase, encoded by DKZ35_07860.
- H+ + NADH + O2 → Hydrogen peroxide + NAD+ in the cytosol. NADH oxidase (EC 1.6.3.1, 1.6.3.3), encoded by ((LLMG_RS08890_missing or DKZ35_08755) or (lp_0760_missing or lp_0766_missing or lp_1925_missing or lp_1941_missing or DKZ35_08755 or lp_1350_missing)) or DKZ35_06525.
- 2 H+ + 2 NADH + O2 → 2 H2O + 2 NAD+ in the cytosol. NADH oxidase H2O forming, encoded by ((DKZ35_08755 or LLMG_RS08890_missing) or (lp_0760_missing or lp_0766_missing or lp_1925_missing or lp_1941_missing or DKZ35_08755 or lp_1350_missing)) or DKZ35_06525. Closed in the default model.
- 3-Hydroxypropionyl-CoA + Phosphate → 3-Hydroxypropionyl phosphate + CoA in the cytosol. Phosphate propanoyltransferase, encoded by DKZ35_02435.
- 3-Hydroxypropionyl phosphate + ADP → 3-Hydroxypropanoate + ATP in the cytosol. Propionate kinase, encoded by DKZ35_02400.
- CoA + NAD+ + Propanal ⇌ H+ + NADH + Propanoyl-CoA in the cytosol. propanal dehydrogenase (CoA-propanoylating), encoded by DKZ35_02410.
- ADP + Propanoyl phosphate ⇌ ATP + Propionate (n-C3:0) in the cytosol. propionate kinase, encoded by DKZ35_02400.
- Undecaprenyl-diphospho-N-acetylmuramoyl-(N-acetylglucosamine)-L-alanyl-D-glutamyl-L-lysyl-D-alanyl-D-alanine → Peptidoglycan + Undecaprenyl diphosphate in the cytosol. Peptidoglycan glycosyltransferase, encoded by (DKZ35_08395 and DKZ35_03205 and DKZ35_00060) or (DKZ35_08395 and DKZ35_03205 and DKZ35_00930).
- Farnesyl diphosphate + 4 Isopentenyl diphosphate → All-trans-Heptaprenyl diphosphate + 4 Diphosphate in the cytosol. Prenyl transferase, encoded by DKZ35_10970.
- Phosphate + Pyrimidine nucleoside ⇌ Pyrimidine + Alpha-D-Ribose 1-phosphate in the cytosol. Pyrimidine nucleoside phosphorylase pyrimidine nucleoside, encoded by DKZ35_10190.
- PQQ (Pyrroloquinoline-quinone) oxidized form + Quinate → 3-Dehydroquinate + H+ + PQQ (pyrroloquinoline-quinone) reduced form in the cytosol. quinate dehydrogenase (pyrroloquinoline-quinone), encoded by DKZ35_00460.
- 0.66 ATP + 0.2 CTP + 0.32 GTP + 0.4 H2O + 0.22 UTP → 0.01 RNA biosynthesis lactis + 0.4 ADP + 0.4 H+ + 0.4 Phosphate + Diphosphate in the cytosol. RNA synthesis lactis specific, no gene assigned.
- Co2+ + Dihydrosirohydrochlorin → cobalt-precorrin2 + 3 H+ in the cytosol. sirohydrochlorin cobaltochelatase, encoded by DKZ35_02295.
- S-Adenosyl-L-methionine + cobalt-precorrin2 → S-Adenosyl-L-homocysteine + Cobalt-precorrin 3 + H+ in the cytosol. Precorrin-2 C20-methyltransferase, encoded by DKZ35_02290.
- S-Adenosyl-L-methionine + Cobalt-precorrin 3 → S-Adenosyl-L-homocysteine + Cobalt-precorrin 4 in the cytosol. Precorrin-3B C17-methyltransferase (EC 2.1.1.131), encoded by DKZ35_02310.
- S-Adenosyl-L-methionine + Cobalt-precorrin 4 → S-Adenosyl-L-homocysteine + Cobalt-precorrin 5 + H+ in the cytosol. Precorrin-4 C11-methyltransferase (EC 2.1.1.133), encoded by DKZ35_02320.
- S-Adenosyl-L-methionine + Cobalt-precorrin 5 + H2O → Acetaldehyde + S-Adenosyl-L-homocysteine + Cobalt-precorrin 6 + H+ in the cytosol. Precorrin-6A synthase (deacetylating), encoded by DKZ35_02315 or DKZ35_02335.
- Cobalt-precorrin 6 + H+ + NADPH → Cobalt-dihydro-precorrin 6 + NADP+ in the cytosol. Precorrin-6X reductase (EC 1.3.1.54), encoded by DKZ35_02305.
- 2 S-Adenosyl-L-methionine + Cobalt-dihydro-precorrin 6 → 2 S-Adenosyl-L-homocysteine + CO2 + Cobalt-precorrin 8 + H+ in the cytosol. Precorrin-6Y C5,15-methyltransferase [decarboxylating] E.C. 2.1.1.132, encoded by DKZ35_02330 or DKZ35_02325.
- Cobalt-precorrin 8 → Cobyrinate in the cytosol. Precorrin-8X methylmutase (EC 5.4.1.2), encoded by DKZ35_02340.
- 2 ATP + Cobyrinate + 2 L-Glutamine + 2 H2O → 2 ADP + Cob(II)yrinate a,c diamide + 2 L-Glutamate + 2 H+ + 2 Phosphate in the cytosol. Cobyrinic acid a,c-diamide synthase (EC 6.3.1.-), encoded by DKZ35_02350.
- MPT synthase sulfurylated small subunit MoaD SH [default] + 1-deoxy-D-xylulose 5-phosphate [cytosol] + Glycine [cytosol] + NADP+ [cytosol] → 4-Methyl-5-(2-phosphoethyl)-thiazole [cytosol] + MPT synthase small subunit MoaD [default] + CO2 [cytosol] + 2 H2O [cytosol] + 2 H+ [cytosol] + NADPH [cytosol]. thiazole phosphate synthesis, encoded by DKZ35_04510.
- GTP + Thymidine → DTMP + GDP + H+ in the cytosol. Thymidine kinase GTPThymidine, encoded by DKZ35_09405.
- 4-Methyl-2-oxopentanoate + L-Tyrosine ⇌ 3-(4-Hydroxyphenyl)pyruvate + L-Leucine in the cytosol. Aromatic amino acid aminotransferase tyrosine, encoded by DKZ35_01460.
- (S)-3-Methyl-2-oxopentanoate + L-Tyrosine ⇌ 3-(4-Hydroxyphenyl)pyruvate + L-Isoleucine in the cytosol. Aromatic amino acid aminotransferase tyrosine, encoded by DKZ35_01460 or DKZ35_01615.
- Phenylpyruvate + L-Tyrosine ⇌ 3-(4-Hydroxyphenyl)pyruvate + L-Phenylalanine in the cytosol. Aromatic amino acid aminotransferase tyrosine, encoded by DKZ35_01460.
- Indolepyruvate + L-Tyrosine ⇌ 3-(4-Hydroxyphenyl)pyruvate + L-Tryptophan in the cytosol. Aromatic amino acid aminotransferase tyrosine, encoded by DKZ35_01460 or DKZ35_01615.
- Indolepyruvate + L-Phenylalanine ⇌ Phenylpyruvate + L-Tryptophan in the cytosol. Aromatic amino acid aminotransferase phenylalanine, encoded by DKZ35_01460.
- 4-Methyl-2-oxopentanoate + L-Phenylalanine ⇌ L-Leucine + Phenylpyruvate in the cytosol. Aromatic amino acid aminotransferase phenylalanine, encoded by DKZ35_01460.
- 4-Methyl-2-oxopentanoate + L-Tryptophan ⇌ Indolepyruvate + L-Leucine in the cytosol. Aromatic amino acid aminotransferase tryptophan, encoded by DKZ35_01460.
- (S)-3-Methyl-2-oxopentanoate + L-Tryptophan ⇌ L-Isoleucine + Indolepyruvate in the cytosol. Aromatic amino acid aminotransferase tryptophan, encoded by DKZ35_01460 or DKZ35_00875.
- (S)-3-Methyl-2-oxopentanoate + L-Phenylalanine ⇌ L-Isoleucine + Phenylpyruvate in the cytosol. Aromatic amino acid aminotransferase phenylalanine, encoded by DKZ35_01460 or DKZ35_00210.

Genes: DKZ35_07045, DKZ35_08510, LLMG_RS08960_missing, DKZ35_05230, DKZ35_04035, lp_1672_missing, DKZ35_09040, DKZ35_00985, DKZ35_02345, DKZ35_02225, DKZ35_02230, DKZ35_00195, DKZ35_10630, DKZ35_02405, DKZ35_09630, DKZ35_02350, DKZ35_06660, lp_1696_missing, DKZ35_02200, DKZ35_01640, DKZ35_02290, DKZ35_02310, DKZ35_02320, DKZ35_02330, DKZ35_02325, DKZ35_02305, DKZ35_02340, DKZ35_02315, DKZ35_02335, lp_1177_missing, lp_1178_missing, lp_1179_missing, DKZ35_10460, lp_1181_missing, lp_1182_missing, lp_1183_missing, DKZ35_08565, lp_1185_missing, DKZ35_08100, DKZ35_08095, DKZ35_09530, lp_1201_missing, lp_1202_missing, lp_1203_missing, lp_1204_missing, lp_1205_missing, DKZ35_08040, lp_1215_missing, lp_1216_missing, lp_1220_missing, lp_1221_missing, lp_1222_missing, lp_1224_missing, lp_1225_missing, lp_1226_missing, lp_1227_missing, lp_2099_missing, lp_2100_missing, lp_2101_missing, lp_2102_missing, lp_2103_missing, lp_2104_missing, lp_2106_missing, lp_2107_missing, lp_2108_missing, DKZ35_01930, LLMG_RS12135_missing, DKZ35_07310, DKZ35_03775, LLMG_RS06170_missing, DKZ35_05240, DKZ35_05245, DKZ35_05255, lp_2017_missing, lp_1406_missing, DKZ35_05725, DKZ35_00340, DKZ35_09085, DKZ35_10965, DKZ35_06035, DKZ35_06040, DKZ35_04430, DKZ35_04315, lp_1731_missing, DKZ35_04385, lp_0826_missing, DKZ35_09300, DKZ35_09305, DKZ35_09295, LLMG_RS00930_missing, DKZ35_00880, DKZ35_09025, LLMG_RS08935_missing, lp_1677_missing, DKZ35_06020, DKZ35_09065, DKZ35_00450, DKZ35_09050, DKZ35_04420, DKZ35_09055, DKZ35_03895, DKZ35_08755, b0606_missing, DKZ35_08250, DKZ35_07860, LLMG_RS08890_missing, lp_0760_missing, lp_0766_missing, lp_1925_missing, lp_1941_missing, lp_1350_missing, DKZ35_06525, DKZ35_02435, DKZ35_02410, DKZ35_02400, DKZ35_08395, DKZ35_03205, DKZ35_00060, DKZ35_00930, DKZ35_00505, DKZ35_09650, DKZ35_10970, DKZ35_10190, DKZ35_00460, DKZ35_02295, DKZ35_04510, DKZ35_09405, DKZ35_00075, DKZ35_01460, DKZ35_00210, DKZ35_00875, DKZ35_01615